Biosynthesis of siderophore group nonribosomal peptides in Staphylococcus epidermidis (strain ATCC 35984 / RP62A)
Subsystem of Path2Models BMID000000141204, a genome-scale metabolic model of Staphylococcus epidermidis (strain ATCC 35984 / RP62A). It holds 3 reactions and 3 genes.
The model assigns no subsystems; reactions are grouped by the KEGG pathway of their KEGG reaction, so a group may be only a fragment of its pathway. Arrows are two-way because the pipeline did not curate directions.

1. chorismate hydroxymutase (MNXR3070_i), EC 5.4.4.2, 5.4.99.6
   chorismate(2-) <=> isochorismate(2-)  (intracellular)
   Genes: SERP0629 or MetaCyc_GJJB_654_MONOMER

2. Isochorismate pyruvate-hydrolase (MNXR3071_i), EC 3.3.2.1
   H2O + isochorismate(2-) <=> 2,3-dihydroxy-2,3-dihydrobenzoate + pyruvate  (intracellular)
   Genes: MetaCyc_GJJB_1518_MONOMER

3. 2,3-dihydro-2,3-dihydroxybenzoate:NAD+ oxidoreductase (MNXR1542_i), EC 1.3.1.28
   H(+) + NADH(2-) + 2,3-dihydroxybenzoate <=> 2,3-dihydroxy-2,3-dihydrobenzoate + NAD(+)  (intracellular)

Genes: SERP0629, MetaCyc_GJJB_654_MONOMER, MetaCyc_GJJB_1518_MONOMER